adenosine nucleotides less_thanigreater_thande novoless_than/igreater_than biosynthesis in an organism or community that the file does not name
Subsystem of Oxford Tomato Core Model (rtsantos3/RiceMM), a genome-scale metabolic model of an organism or community that the file does not name. It holds 5 reactions.

reaction | equation | compartment | EC | gene rule | PMID
ADENYL_KIN_RXN_c: ADENYL-KIN-RXN:Adenylate kinase | 0.65 ATP + 0.65 H+ + AMP + 0.35 aATP ⇌ aADP + ADP | cytoplasm | 2.7.4.3 | - | -
ADENYL_KIN_RXN_p: ADENYL-KIN-RXN:Adenylate kinase | 0.1 aATP + AMP + 0.3 H+ + 0.9 ATP ⇌ 1.6 ADP + 0.4 aADP | plastid | 2.7.4.3 | - | -
ADENYL_KIN_RXN_m: ADENYL-KIN-RXN:Adenylate kinase | 0.3 H+ + 0.1 aATP + AMP + 0.9 ATP ⇌ 1.6 ADP + 0.4 aADP | mitochondrion | 2.7.4.3 | - | -
ADENYLOSUCCINATE_SYNTHASE_RXN_p: ADENYLOSUCCINATE-SYNTHASE-RXN:adenylosuccinate synthetase | L-ASPARTATE + 0.1 aGTP + IMP + 0.9 GTP → 1.3 H+ + 0.2 GDP + 0.8 aGDP + Pi + Adenylosuccinate | plastid | 6.3.4.4 | - | -
AMPSYN_RXN_p: AMPSYN-RXN:Adenylosuccinate lyase | Adenylosuccinate → AMP + Fumarate | plastid | 4.3.2.2 | - | -